One subsystem of Path2Models BMID000000142072, a genome-scale metabolic model of Streptococcus gallolyticus (strain ATCC 43143 / F-1867): 1 reaction and 1 gene.
The model assigns no subsystems; reactions are grouped by the KEGG pathway of their KEGG reaction, so a group may be only a fragment of its pathway. Arrows are two-way because the pipeline did not curate directions.

reaction | equation | compartment | EC | gene rule | PMID
ATP:D-glucose 6-phosphotransferase | H(+) + beta-D-glucose 6-phosphate(2-) + ADP ⇌ ATP + D-glucopyranose | intracellular | 2.7.1.1, 2.7.1.2 | SGGB_0562 | -

Subsystem: Butirosin and neomycin biosynthesis